blankName (saracardoso/Metabolic_Models): Fatty acid oxidation (part 2 of 3)
Organism: Homo sapiens
455 reactions and 65 genes.

161. Transport of (S)-3-Hydroxytetradecanoyl Coenzyme A from Mitochondria into the Cytosol (MAR06586)
   (S)-3-hydroxytetradecanoyl-CoA [mitochondria] ⇌ (S)-3-hydroxytetradecanoyl-CoA [cytosol]
   Genes: DBI
   Evidence: PMID 20511713, 11859412, 16908521, 8001684

162. Fatty Acid Beta Oxidation (C16->C16Oh), Mitochondrial (MAR05329)
   FAD + H2O + palmitoyl-CoA → FADH2 + 3-Hydroxyhexadecanoyl Coenzyme A  (mitochondria)
   Genes: ACADVL and HADHA
   Evidence: PMID 9510849, 10657369

163. Transport of 3-Hydroxyhexadecanoylcoa from Mitochondria into the Cytosol (MAR06491)
   3-Hydroxyhexadecanoyl Coenzyme A [mitochondria] ⇌ 3-Hydroxyhexadecanoyl Coenzyme A [cytosol]
   Genes: DBI
   Evidence: PMID 20511713, 11859412, 16908521, 8001684

164. Fatty Acid Beta Oxidation (C18->C18Oh), Mitochondrial (MAR05371)
   FAD + H2O + stearoyl-CoA → FADH2 + (S)-3-Hydroxyoctadecanoyl Coenzyme A  (mitochondria)
   Genes: ACADVL and HADHA
   Evidence: PMID 11751554

165. Transport of (S)-3-Hydroxyoctadecanoyl Coenzyme A from Mitochondria into the Cytosol (MAR06528)
   (S)-3-Hydroxyoctadecanoyl Coenzyme A [mitochondria] ⇌ (S)-3-Hydroxyoctadecanoyl Coenzyme A [cytosol]
   Genes: DBI
   Evidence: PMID 20511713, 11859412, 16908521, 8001684

166. Beta Oxidation of Fatty Acid (MAR00874), EC 4.2.1.74
   CoA + dihomo-gamma-linolenoyl-CoA + FAD + H2O + NAD+ → acetyl-CoA + FADH2 + gamma-linolenoyl-CoA + H+ + NADH  (mitochondria)
   Genes: ACADM or ACADS

167. Beta Oxidation of Fatty Acid (MAR00799), EC 4.2.1.74
   5 CoA + gamma-linolenoyl-CoA + 5 H2O + 5 NAD+ + 2 O2 → 5 acetyl-CoA + 5 H+ + 2 H2O2 + 5 NADH + octanoyl-CoA  (mitochondria)
   Genes: ACADM or ACADS

168. Fatty Acid Beta Oxidation (C18:3->C16:3), Mitochondrial (MAR05358)
   CoA + FAD + gamma-linolenoyl-CoA + H2O + NAD+ → acetyl-CoA + FADH2 + H+ + NADH + 4,7,10-Hexadecatrienoyl Coenzyme A  (mitochondria)
   Genes: ACADVL and HADHA and HADHB
   Evidence: PMID 20195903, 20490924, 17143551

169. Fatty Acid Beta Oxidation (C16:3->C16:4), Mitochondrial (MAR05195)
   FAD + 4,7,10-Hexadecatrienoyl Coenzyme A → FADH2 + 2,4,7,10-Hexadecatetraenoyl Coenzyme A  (mitochondria)
   Genes: ACADVL
   Evidence: PMID 17374501

170. Fatty Acid Beta Oxidation (C16:4->C16:3), Mitochondrial (MAR05302)
   H+ + NADPH + 2,4,7,10-Hexadecatetraenoyl Coenzyme A → NADP+ + 3,7,10-Hexadecatrienoyl Coenzyme A  (mitochondria)
   Genes: DECR1
   Evidence: PMID 7818482

171. Isomerization (C16:3), Mitochondrial (MAR05229)
   3,7,10-Hexadecatrienoyl Coenzyme A → 2,7,10-Hexadecatrienoyl Coenzyme A  (mitochondria)
   Genes: ECI1
   Evidence: PMID 15351645

172. Fatty Acid Beta Oxidation (C16:3->C14:2), Mitochondrial (MAR05208)
   CoA + H2O + NAD+ + 2,7,10-Hexadecatrienoyl Coenzyme A → acetyl-CoA + H+ + NADH + 5,8-Tetradecadienoyl Coenzyme A  (mitochondria)
   Genes: HADHA and HADHB
   Evidence: PMID 20195903, 20490924, 17143551

173. Fatty Acid Beta Oxidation (C14:2->C12:2), Mitochondrial (MAR05123)
   CoA + FAD + H2O + NAD+ + 5,8-Tetradecadienoyl Coenzyme A → acetyl-CoA + FADH2 + H+ + NADH + 3,6-Dodecadienoyl Coenzyme A  (mitochondria)
   Genes: ACADVL and HADHA and HADHB
   Evidence: PMID 20195903, 20490924, 17143551

174. Isomerization (C12:2), Mitochondrial (MAR05075)
   3,6-Dodecadienoyl Coenzyme A → 2,6-Dodecadienoyl Coenzyme A  (mitochondria)
   Genes: ECI1
   Evidence: PMID 15351645

175. Fatty Acid Beta Oxidation (C12:2->C10:1), Mitochondrial (MAR05072)
   CoA + H2O + NAD+ + 2,6-Dodecadienoyl Coenzyme A → 4-cis-decenoyl-CoA + acetyl-CoA + H+ + NADH  (mitochondria)
   Genes: ECHS1 and HADH and ACAA2
   Evidence: PMID 20195903, 20490924, 17143551

176. Acyl Coenzyme A Oxidase (MAR04003), EC 1.3.3.6
   4-cis-decenoyl-CoA + O2 → 2-trans-4-cis-decadienoyl-CoA + H2O2  (mitochondria)
   Genes: ACOX1
   Evidence: PMID 11356164, 7775433 Closed in the default model.

177. Reduction (C10:2->C10:1), Mitochondrial (MAR04970)
   2-trans-4-cis-decadienoyl-CoA + H+ + NADPH → NADP+ + trans-3-decenoyl-CoA  (mitochondria)
   Genes: DECR1
   Evidence: PMID 7818482

178. Beta Oxidation Fatty Acid (MAR00922), EC 4.2.1.74
   (8Z,11Z,14Z,17Z)-eicosatetraenoyl-CoA + CoA + FAD + H2O + NAD+ → (6Z,9Z,12Z,15Z)-octadecatetraenoyl-CoA + acetyl-CoA + FADH2 + H+ + NADH  (mitochondria)
   Genes: ACADM or ACADS

179. Beta Oxidation of Fatty Acid (MAR00818), EC 4.2.1.74
   (6Z,9Z,12Z,15Z)-octadecatetraenoyl-CoA + 5 CoA + FAD + 5 H2O + 5 NAD+ → 5 acetyl-CoA + FADH2 + 5 H+ + 5 NADH + octanoyl-CoA  (mitochondria)
   Genes: ACADM or ACADS

180. Fatty Acid Beta Oxidation (C18:4->C16:4), Mitochondrial (MAR05365)
   (6Z,9Z,12Z,15Z)-octadecatetraenoyl-CoA + CoA + FAD + H2O + NAD+ → acetyl-CoA + FADH2 + H+ + NADH + 4,7,10,13-Hexadecatetraenoyl Coenzyme A  (mitochondria)
   Genes: ACADVL and HADHA and HADHB
   Evidence: PMID 20195903, 20490924, 17143551

181. Fatty Acid Beta Oxidation (C16:4->C16:5), Mitochondrial (MAR05298)
   FAD + 4,7,10,13-Hexadecatetraenoyl Coenzyme A → FADH2 + 2,4,7,10,13-Hexadecapentaenoyl Coenzyme A  (mitochondria)
   Genes: ACADVL
   Evidence: PMID 17374501

182. Fatty Acid Beta Oxidation (C16:5->C16:4), Mitochondrial (MAR05312)
   H+ + NADPH + 2,4,7,10,13-Hexadecapentaenoyl Coenzyme A → NADP+ + 3,7,10,13-Hexadecatetraenoyl Coenzyme A  (mitochondria)
   Genes: DECR1
   Evidence: PMID 7818482

183. Isomerization (C16:4), Mitochondrial (MAR05306)
   3,7,10,13-Hexadecatetraenoyl Coenzyme A → 2,7,10,13-Hexadecatetraenoyl Coenzyme A  (mitochondria)
   Genes: ECI1
   Evidence: PMID 15351645

184. Fatty Acid Beta Oxidation (C16:4->C14:3), Mitochondrial (MAR05242)
   CoA + H2O + NAD+ + 2,7,10,13-Hexadecatetraenoyl Coenzyme A → acetyl-CoA + H+ + NADH + 5,8,11-Tetradecatrienoyl Coenzyme A  (mitochondria)
   Genes: HADHA and HADHB
   Evidence: PMID 20195903, 20490924, 17143551

185. Beta Oxidation of Long Chain Fatty Acid (MAR00930), EC 4.2.1.74
   (7Z,10Z,13Z,16Z)-docosatetraenoyl-CoA + CoA + FAD + H2O + NAD+ → acetyl-CoA + arachidonyl-CoA + FADH2 + H+ + NADH  (mitochondria)
   Genes: ACADM or ACADS

186. Beta Oxidation of Long Chain Fatty Acid (MAR00916), EC 1.3.99.3
   arachidonyl-CoA + 9 CoA + 5 FAD + 9 H2O + 9 NAD+ → 10 acetyl-CoA + 5 FADH2 + 9 H+ + 9 NADH  (mitochondria)
   Genes: ACADM or ACADS
   Evidence: PMID 2565344, 3035565

187. Beta Oxidation of Long Chain Fatty Acid (MAR00965), EC 4.2.1.74
   (4Z,7Z,10Z,13Z,16Z)-docosapentaenoyl-CoA + CoA + H2O + NAD+ + O2 → (5Z,8Z,11Z,14Z,17Z)-eicosapentaenoyl-CoA + acetyl-CoA + H+ + H2O2 + NADH  (mitochondria)
   Genes: ACADM or ACADS

188. Beta Oxidation of Fatty Acid (MAR00923), EC 4.2.1.74
   (5Z,8Z,11Z,14Z,17Z)-eicosapentaenoyl-CoA + CoA + H2O + NAD+ → (6Z,9Z,12Z,15Z)-octadecatetraenoyl-CoA + acetyl-CoA + H+ + NADH  (mitochondria)
   Genes: ACADM or ACADS

189. Beta Oxidation of Long Chain Fatty Acid (MAR00970), EC 4.2.1.74
   (4Z,7Z,10Z,13Z,16Z,19Z)-docosahexaenoyl-CoA + CoA + H2O + NAD+ → (5Z,8Z,11Z,14Z,17Z)-eicosapentaenoyl-CoA + acetyl-CoA + H+ + NADH  (mitochondria)
   Genes: ACADM or ACADS
   Evidence: PMID 2565344, 3035565

190. Beta Oxidation of Long Chain Fatty Acid (MAR00975), EC 4.2.1.74
   (15Z)-tetracosenoyl-CoA + 3 CoA + 3 H2O + 3 NAD+ + 3 O2 → 3 acetyl-CoA + 3 H+ + 3 H2O2 + 3 NADH + oleoyl-CoA  (peroxisome)
   Genes: (ACAA1 and HSD17B4 and ACOX1) or (ACAA1 and EHHADH and ACOX1)

191. Acetyl Coenzyme A C-Acyltransferase (MAR03483), EC 2.3.1.16
   3-oxo-all-cis-6,9,12,15,18-tetracosapentaenoyl-CoA + CoA + 2 H+ ⇌ acetyl-CoA + (7Z,10Z,13Z,16Z)-docosatetraenoyl-CoA  (peroxisome)
   Genes: ACAA1
   Evidence: PMID 11734209

192. Beta Oxidation of Long Chain Fatty Acid (MAR00952), EC 4.2.1.74
   CoA + H2O + NAD+ + O2 + (7Z,10Z,13Z,16Z)-docosatetraenoyl-CoA → acetyl-CoA + arachidonyl-CoA + H+ + H2O2 + NADH  (peroxisome)
   Genes: (ACAA1 and HSD17B4 and ACOX1) or (ACAA1 and EHHADH and ACOX1)

193. Palmitoyl Coenzyme A:L-Carnitine O-Palmitoyltransferase (MAR02123), EC 2.3.1.21
   arachidonyl-CoA + L-carnitine → CoA + arachidonyl-carnitine  (peroxisome)
   Genes: CPT1A and CPT2
   Evidence: PMID 1735445, 1988962, 2355017, 6361812, 7892212

194. Beta Oxidation of Long Chain Fatty Acid (MAR00977), EC 4.2.1.74
   (9Z,12Z,15Z,18Z)-tetracosatetraenoyl-CoA + CoA + H2O + NAD+ + O2 → acetyl-CoA + H+ + H2O2 + NADH + (7Z,10Z,13Z,16Z)-docosatetraenoyl-CoA  (peroxisome)
   Genes: (ACAA1 and HSD17B4 and ACOX1) or (ACAA1 and EHHADH and ACOX1)

195. Beta Oxidation of Long Chain Fatty Acid (MAR00978), EC 4.2.1.74
   (9Z,12Z,15Z,18Z,21Z)-tetracosapentaenoyl-CoA + CoA + H2O + NAD+ + O2 → acetyl-CoA + H+ + H2O2 + NADH + (7Z,10Z,13Z,16Z,19Z)-docosapentaenoyl-CoA  (peroxisome)
   Genes: (ACAA1 and HSD17B4 and ACOX1) or (ACAA1 and EHHADH and ACOX1)

196. Beta Oxidation of Long Chain Fatty Acid (MAR00982), EC 4.2.1.74
   (6Z,9Z,12Z,15Z,18Z)-tetracosapentaenoyl-CoA + CoA + H2O + NAD+ + O2 → (4Z,7Z,10Z,13Z,16Z)-docosapentaenoyl-CoA + acetyl-CoA + H+ + H2O2 + NADH  (peroxisome)
   Genes: (ACAA1 and HSD17B4 and ACOX1) or (ACAA1 and EHHADH and ACOX1)

197. Beta Oxidation of Long Chain Fatty Acid (MAR00968), EC 4.2.1.74
   (4Z,7Z,10Z,13Z,16Z)-docosapentaenoyl-CoA + CoA + H2O + NAD+ + O2 → acetyl-CoA + H+ + H2O2 + NADH + (5Z,8Z,11Z,14Z,17Z)-eicosapentaenoyl-CoA  (peroxisome)
   Genes: (ACAA1 and HSD17B4 and ACOX1) or (ACAA1 and EHHADH and ACOX1)

198. Beta Oxidation of Long Chain Fatty Acid (MAR00927), EC 4.2.1.74
   CoA + H2O + NAD+ + (5Z,8Z,11Z,14Z,17Z)-eicosapentaenoyl-CoA → acetyl-CoA + H+ + NADH + (6Z,9Z,12Z,15Z)-octadecatetraenoyl-CoA  (peroxisome)
   Genes: (ACAA1 and EHHADH and ACOX1) or (ACAA1 and HSD17B4 and ACOX1)

199. Beta Oxidation of Long Chain Fatty Acid (MAR00833), EC 4.2.1.74
   5 CoA + 5 H2O + 5 NAD+ + O2 + (6Z,9Z,12Z,15Z)-octadecatetraenoyl-CoA → 5 acetyl-CoA + 5 H+ + H2O2 + 5 NADH + octanoyl-CoA  (peroxisome)
   Genes: (ACAA1 and HSD17B4 and ACOX1) or (ACAA1 and EHHADH and ACOX1)

200. Fatty Acid Beta Oxidation (C8->C6), Peroxisomal (MAR06344)
   CoA + H2O + NAD+ + O2 + octanoyl-CoA → acetyl-CoA + H+ + H2O2 + hexanoyl-CoA + NADH  (peroxisome)
   Genes: ACAA1 and EHHADH and HSD17B4 and ACOX1
   Evidence: PMID 11411544

201. Fatty Acid Beta Oxidation (C6->C4), Peroxisomal (MAR06284)
   CoA + H2O + hexanoyl-CoA + NAD+ + O2 → acetyl-CoA + butyryl-CoA + H+ + H2O2 + NADH  (peroxisome)
   Genes: ACAA1 and EHHADH and HSD17B4 and ACOX1
   Evidence: PMID 11356164

202. Acylcoa Hydrolase, Peroxisome (MAR10377)
   H2O + hexanoyl-CoA → CoA + H+ + Hexanoate (N-C6:0)  (peroxisome) Closed in the default model.

203. Fatty Acid Beta Oxidation (C18:4->C16:4), Peroxisomal (MAR05366)
   CoA + H2O + NAD+ + O2 + (6Z,9Z,12Z,15Z)-octadecatetraenoyl-CoA → acetyl-CoA + H+ + H2O2 + NADH + 4,7,10,13-Hexadecatetraenoyl Coenzyme A  (peroxisome)
   Genes: ACAA1 and EHHADH and HSD17B4 and ACOX1
   Evidence: PMID 20558530

204. Fatty Acid Beta Oxidation (C16:4->C16:5), Peroxisomal (MAR05300)
   O2 + 4,7,10,13-Hexadecatetraenoyl Coenzyme A → H2O2 + 2,4,7,10,13-Hexadecapentaenoyl Coenzyme A  (peroxisome)
   Genes: ACOX1
   Evidence: PMID 18536048, 17458872

205. Fatty Acid Beta Oxidation (C16:5->C16:4), Peroxisomal (MAR05321)
   H+ + NADPH + 2,4,7,10,13-Hexadecapentaenoyl Coenzyme A → NADP+ + 3,7,10,13-Hexadecatetraenoyl Coenzyme A  (peroxisome)
   Genes: DECR2
   Evidence: PMID 11514237

206. Isomerization (C16:4), Peroxisomal (MAR05309)
   3,7,10,13-Hexadecatetraenoyl Coenzyme A → 2,7,10,13-Hexadecatetraenoyl Coenzyme A  (peroxisome)
   Genes: EHHADH or ECI2
   Evidence: PMID 1495956, 2303409, 10419495, 3582650

207. Fatty Acid Beta Oxidation (C16:4->C14:3), Peroxisomal (MAR05256)
   CoA + H2O + NAD+ + 2,7,10,13-Hexadecatetraenoyl Coenzyme A → acetyl-CoA + H+ + NADH + 5,8,11-Tetradecatrienoyl Coenzyme A  (peroxisome)
   Genes: ACAA1 and EHHADH and HSD17B4
   Evidence: PMID 7876265, 20558530

208. Fatty Acid Beta Oxidation (C14:3->C12:3), Peroxisomal (MAR05178)
   CoA + H2O + NAD+ + O2 + 5,8,11-Tetradecatrienoyl Coenzyme A → acetyl-CoA + H+ + H2O2 + NADH + 3,6,9-Dodecatrienoyl Coenzyme A  (peroxisome)
   Genes: ACAA1 and EHHADH and HSD17B4 and ACOX1
   Evidence: PMID 20558530

209. Isomerization (C12:3), Peroxisomal (MAR05093)
   3,6,9-Dodecatrienoyl Coenzyme A → 2,6,9-Dodecatrienoyl Coenzyme A  (peroxisome)
   Genes: EHHADH or ECI2
   Evidence: PMID 1495956, 2303409, 10419495, 3582650

210. Fatty Acid Beta Oxidation (C12:3->C10:2), Peroxisomal (MAR05086)
   CoA + H2O + NAD+ + 2,6,9-Dodecatrienoyl Coenzyme A → acetyl-CoA + H+ + NADH + 4,7-Decadienoyl Coenzyme A  (peroxisome)
   Genes: ACAA1 and EHHADH and HSD17B4
   Evidence: PMID 20558530, 20064629

211. Fatty Acid Beta Oxidation (C10:2->C10:3), Peroxisomal (MAR04981)
   O2 + 4,7-Decadienoyl Coenzyme A → H2O2 + 2,4,7-Decatrienoyl Coenzyme A  (peroxisome)
   Genes: ACOX1
   Evidence: PMID 18536048, 17458872

212. Fatty Acid Beta Oxidation (C10:3->C10:2), Peroxisomal (MAR05017)
   H+ + NADPH + 2,4,7-Decatrienoyl Coenzyme A → NADP+ + 3,7-Decadienoyl Coenzyme A  (peroxisome)
   Genes: DECR2
   Evidence: PMID 11514237

213. Isomerization (C10:2), Peroxisomal (MAR04991)
   3,7-Decadienoyl Coenzyme A → 2,7-Decadienoyl Coenzyme A  (peroxisome)
   Genes: EHHADH or ECI2
   Evidence: PMID 1495956, 2303409, 10419495, 3582650

214. Fatty Acid Beta Oxidation (C10:2->C8:1), Peroxisomal (MAR04987)
   CoA + H2O + NAD+ + 2,7-Decadienoyl Coenzyme A → acetyl-CoA + H+ + NADH + 5-Octenoyl Coenzyme A  (peroxisome)
   Genes: ACAA1 and EHHADH and HSD17B4
   Evidence: PMID 20558530

215. Fatty Acid Beta Oxidation (C8:1->C6:1), Peroxisomal (MAR06322)
   CoA + H2O + NAD+ + O2 + 5-Octenoyl Coenzyme A → acetyl-CoA + H+ + H2O2 + NADH + 3-Hexenoyl Coenzyme A  (peroxisome)
   Genes: ACAA1 and EHHADH and HSD17B4 and ACOX1
   Evidence: PMID 20558530

216. Isomerization (C6:1), Peroxisomal (MAR06282)
   3-Hexenoyl Coenzyme A → (2E)-hexenoyl-CoA  (peroxisome)
   Genes: EHHADH or ECI2
   Evidence: PMID 1495956, 2303409, 10419495, 3582650

217. Fatty Acid Beta Oxidation (C6:1->C4:0), Peroxisomal (MAR06280)
   (2E)-hexenoyl-CoA + CoA + H2O + NAD+ → acetyl-CoA + butyryl-CoA + H+ + NADH  (peroxisome)
   Genes: ACAA1 and EHHADH and HSD17B4
   Evidence: PMID 20064629

218. Fatty Acid Beta Oxidation (C22:5->C22:6), Peroxisomal (MAR05382)
   (4Z,7Z,10Z,13Z,16Z)-docosapentaenoyl-CoA + O2 → H2O2 + 2,4,7,10,13,16-Docosahexenoyl Coenzyme A  (peroxisome)
   Genes: ACOX1
   Evidence: PMID 18536048, 17458872

219. Fatty Acid Beta Oxidation (C22:6->C22:5), Peroxisomal (MAR05405)
   H+ + NADPH + 2,4,7,10,13,16-Docosahexenoyl Coenzyme A → NADP+ + 3,7,10,13,16-Docosapentenoyl Coenzyme A  (peroxisome)
   Genes: DECR2
   Evidence: PMID 11514237

220. Isomerization (C22:5), Peroxisomal (MAR05402)
   3,7,10,13,16-Docosapentenoyl Coenzyme A → 2,7,10,13,16-Docosapentenoyl Coenzyme A  (peroxisome)
   Genes: EHHADH or ECI2
   Evidence: PMID 1495956, 2303409, 10419495, 3582650

221. Fatty Acid Beta Oxidation (C22:5->C20:4), Peroxisomal (MAR05379)
   CoA + H2O + NAD+ + 2,7,10,13,16-Docosapentenoyl Coenzyme A → acetyl-CoA + H+ + NADH + 5,8,11,14-Eicosatetraenoyl Coenzyme A  (peroxisome)
   Genes: ACAA1 and EHHADH and HSD17B4
   Evidence: PMID 20064629

222. Fatty Acid Beta Oxidation (C20:4->C20:5), Peroxisomal (MAR05374)
   O2 + 5,8,11,14-Eicosatetraenoyl Coenzyme A → H2O2 + 2,5,8,11,14-Eicosapentaenoyl Coenzyme A  (peroxisome)
   Genes: ACOX1
   Evidence: PMID 18536048, 17458872

223. Fatty Acid Beta Oxidation (C20:5->C18:4), Peroxisomal (MAR05375)
   CoA + H2O + NAD+ + 2,5,8,11,14-Eicosapentaenoyl Coenzyme A → acetyl-CoA + H+ + NADH + 3,6,9,12-Octadecatetraenoyl Coenzyme A  (peroxisome)
   Genes: ACAA1 and EHHADH and HSD17B4
   Evidence: PMID 20064629

224. Isomerization (C18:4), Peroxisomal (MAR05368)
   3,6,9,12-Octadecatetraenoyl Coenzyme A → 2,6,9,12-Octadecatetraenoyl Coenzyme A  (peroxisome)
   Genes: EHHADH or ECI2
   Evidence: PMID 1495956, 2303409, 10419495, 3582650

225. Fatty Acid Beta Oxidation (C18:4->C16:3), Peroxisomal (MAR05364)
   CoA + H2O + NAD+ + 2,6,9,12-Octadecatetraenoyl Coenzyme A → acetyl-CoA + H+ + NADH + 4,7,10-Hexadecatrienoyl Coenzyme A  (peroxisome)
   Genes: ACAA1 and EHHADH and HSD17B4
   Evidence: PMID 20064629

226. Fatty Acid Beta Oxidation (C16:3->C16:4), Peroxisomal (MAR05196)
   O2 + 4,7,10-Hexadecatrienoyl Coenzyme A → H2O2 + 2,4,7,10-Hexadecatetraenoyl Coenzyme A  (peroxisome)
   Genes: ACOX1
   Evidence: PMID 18536048, 17458872

227. Fatty Acid Beta Oxidation (C16:4->C16:3), Peroxisomal (MAR05293)
   H+ + NADPH + 2,4,7,10-Hexadecatetraenoyl Coenzyme A → NADP+ + 3,7,10-Hexadecatrienoyl Coenzyme A  (peroxisome)
   Genes: DECR2
   Evidence: PMID 11514237

228. Isomerization (C16:3), Peroxisomal (MAR05235)
   3,7,10-Hexadecatrienoyl Coenzyme A → 2,7,10-Hexadecatrienoyl Coenzyme A  (peroxisome)
   Genes: EHHADH or ECI2
   Evidence: PMID 1495956, 2303409, 10419495, 3582650

229. Fatty Acid Beta Oxidation (C16:3->C14:2), Peroxisomal (MAR05193)
   CoA + H2O + NAD+ + 2,7,10-Hexadecatrienoyl Coenzyme A → acetyl-CoA + H+ + NADH + 5,8-Tetradecadienoyl Coenzyme A  (peroxisome)
   Genes: ACAA1 and EHHADH and HSD17B4
   Evidence: PMID 20558530

230. Fatty Acid Beta Oxidation (C14:2->C12:2), Peroxisomal (MAR05175)
   CoA + H2O + NAD+ + O2 + 5,8-Tetradecadienoyl Coenzyme A → acetyl-CoA + H+ + H2O2 + NADH + 3,6-Dodecadienoyl Coenzyme A  (peroxisome)
   Genes: ACAA1 and EHHADH and HSD17B4 and ACOX1
   Evidence: PMID 20558530

231. Isomerization (C12:2), Peroxisomal (MAR05081)
   3,6-Dodecadienoyl Coenzyme A → 2,6-Dodecadienoyl Coenzyme A  (peroxisome)
   Genes: EHHADH or ECI2
   Evidence: PMID 1495956, 2303409, 10419495, 3582650

232. Fatty Acid Beta Oxidation (C12:2->C10:1), Peroxisomal (MAR06483)
   CoA + H2O + NAD+ + 2,6-Dodecadienoyl Coenzyme A → 4-cis-decenoyl-CoA + acetyl-CoA + H+ + NADH  (peroxisome)
   Genes: ACAA1 and EHHADH and HSD17B4
   Evidence: PMID 20558530

233. RE1519X (MAR02818), EC 1.3.99.13
   4-cis-decenoyl-CoA + FAD → 2-trans-4-cis-decadienoyl-CoA + FADH2  (peroxisome)
   Genes: ACOX3 or ACOX1
   Evidence: PMID 10407780, 11356167, 8973539 Closed in the default model.

234. Fatty Acid Beta Oxidation (C10:2->C10:1), Peroxisomal (MAR04974)
   2-trans-4-cis-decadienoyl-CoA + H+ + NADPH → NADP+ + trans-3-decenoyl-CoA  (peroxisome)
   Genes: DECR2
   Evidence: PMID 11514237 Closed in the default model.

235. Fatty Acid Beta Oxidation (C10:1->C10:2), Peroxisomal (MAR04966)
   4-cis-decenoyl-CoA + O2 → 2-trans-4-cis-decadienoyl-CoA + H2O2  (peroxisome)
   Genes: ACOX1
   Evidence: PMID 18536048, 17458872 Closed in the default model.

236. Beta Oxidation of Long Chain Fatty Acid (MAR01001), EC 4.2.1.74
   (6Z,9Z,12Z,15Z,18Z,21Z)-tetracosahexaenoyl-CoA + CoA + H2O + NAD+ + O2 → (4Z,7Z,10Z,13Z,16Z,19Z)-docosahexaenoyl-CoA + acetyl-CoA + H+ + H2O2 + NADH  (peroxisome)
   Genes: (ACAA1 and HSD17B4 and ACOX1) or (ACAA1 and EHHADH and ACOX1)

237. Beta Oxidation of Long Chain Fatty Acid (MAR00972), EC 4.2.1.74
   (4Z,7Z,10Z,13Z,16Z,19Z)-docosahexaenoyl-CoA + CoA + H2O + NAD+ → acetyl-CoA + H+ + NADH + (5Z,8Z,11Z,14Z,17Z)-eicosapentaenoyl-CoA  (peroxisome)
   Genes: (ACAA1 and HSD17B4 and ACOX1) or (ACAA1 and EHHADH and ACOX1)

238. Beta Oxidation of Long Chain Fatty Acid (MAR01005), EC 4.2.1.74
   CoA + H2O + hexacosanoyl-CoA + NAD+ + O2 → acetyl-CoA + H+ + H2O2 + NADH + tetracosanoyl-CoA  (peroxisome)
   Genes: (ACAA1 and HSD17B4 and ACOX1) or (ACAA1 and EHHADH and ACOX1)

239. Beta Oxidation of Long Chain Fatty Acid (MAR00974), EC 4.2.1.74
   2 CoA + 2 H2O + 2 NAD+ + 2 O2 + tetracosanoyl-CoA → 2 acetyl-CoA + eicosanoyl-CoA + 2 H+ + 2 H2O2 + 2 NADH  (peroxisome)
   Genes: (ACAA1 and HSD17B4 and ACOX1) or (ACAA1 and EHHADH and ACOX1)

240. Beta Oxidation of Long Chain Fatty Acid (MAR00872), EC 4.2.1.74
   CoA + eicosanoyl-CoA + H2O + NAD+ + O2 → acetyl-CoA + H+ + H2O2 + NADH + stearoyl-CoA  (peroxisome)
   Genes: (ACAA1 and HSD17B4 and ACOX1) or (ACAA1 and EHHADH and ACOX1)

241. Beta Oxidation of Long Chain Fatty Acid (MAR00777), EC 2.3.1.16
   CoA + H2O + NAD+ + O2 + stearoyl-CoA → acetyl-CoA + H+ + H2O2 + NADH + palmitoyl-CoA  (peroxisome)
   Genes: (ACAA1 and HSD17B4 and ACOX1) or (ACAA1 and EHHADH and ACOX1)

242. Beta Oxidation of Long Chain Fatty Acid (MAR00759), EC 4.2.1.74
   4 CoA + 4 H2O + 4 NAD+ + 4 O2 + palmitoyl-CoA → 4 acetyl-CoA + 4 H+ + 4 H2O2 + 4 NADH + octanoyl-CoA  (peroxisome)
   Genes: (ACAA1 and HSD17B4 and ACOX1) or (ACAA1 and EHHADH and ACOX1)

243. Palmitoyl Coenzyme A:L-Carnitine O-Palmitoyltransferase (MAR02121), EC 2.3.1.21
   L-carnitine + palmitoyl-CoA ⇌ CoA + L-palmitoylcarnitine  (peroxisome)
   Genes: CPT1A and CPT2
   Evidence: PMID 1735445, 1988962, 2355017, 6361812, 7892212

244. Fatty Acid Beta Oxidation (C16->C14), Peroxisomal (MAR05327)
   CoA + H2O + NAD+ + O2 + palmitoyl-CoA → acetyl-CoA + H+ + H2O2 + myristoyl-CoA + NADH  (peroxisome)
   Genes: ACAA1 and EHHADH and HSD17B4 and ACOX1
   Evidence: PMID 11411544, 7876265

245. Fatty Acid Beta Oxidation (C14->C12), Peroxisomal (MAR05180)
   CoA + H2O + myristoyl-CoA + NAD+ + O2 → acetyl-CoA + H+ + H2O2 + lauroyl-CoA + NADH  (peroxisome)
   Genes: ACAA1 and EHHADH and HSD17B4 and ACOX1
   Evidence: PMID 11411544

246. Fatty Acid Beta Oxidation (C12->C10), Peroxisomal (MAR05097)
   CoA + H2O + lauroyl-CoA + NAD+ + O2 → acetyl-CoA + decanoyl-CoA + H+ + H2O2 + NADH  (peroxisome)
   Genes: ACAA1 and EHHADH and HSD17B4 and ACOX1
   Evidence: PMID 11411544

247. Fatty Acid Beta Oxidation (C10->C8), Peroxisomal (MAR05025)
   CoA + decanoyl-CoA + H2O + NAD+ + O2 → acetyl-CoA + H+ + H2O2 + NADH + octanoyl-CoA  (peroxisome)
   Genes: ACAA1 and EHHADH and HSD17B4 and ACOX1
   Evidence: PMID 11411544

248. Fatty Acid Beta Oxidation (C24->C22), Peroxisomal (MAR05431)
   CoA + H2O + NAD+ + O2 + tetracosanoyl-CoA → acetyl-CoA + docosanoyl-CoA + H+ + H2O2 + NADH  (peroxisome)
   Genes: ACAA1 and EHHADH and HSD17B4 and ACOX1
   Evidence: PMID 2117919

249. Fatty Acid Beta Oxidation (C22->C20), Peroxisomal (MAR05421)
   CoA + docosanoyl-CoA + H2O + NAD+ + O2 → acetyl-CoA + eicosanoyl-CoA + H+ + H2O2 + NADH  (peroxisome)
   Genes: ACAA1 and EHHADH and HSD17B4 and ACOX1
   Evidence: PMID 11124748

250. Heptadecanoate Transport into the Mitochondria (MAR01452), EC 1.1.1.88
   heptadecanoylcarnitine [cytosol] ⇌ heptadecanoylcarnitine [mitochondria]
   Genes: SLC25A20
   Evidence: PMID 14598172

251. Lecithin-Cholesterol Acyltransferase (MAR01475), EC 2.3.1.43
   cholesterol + PC-LD pool → cholesterol-ester pool + 2-lysolecithin pool  (extracellular)
   Genes: LCAT
   Evidence: PMID 11435418, 11966470

252. Transport into the Mitochondria (Carnitine) (MAR01486), EC 4.4.1.5
   (6Z,9Z)-octadecadienoylcarnitine [cytosol] ⇌ (6Z,9Z)-octadecadienoylcarnitine [mitochondria]
   Genes: SLC25A20

253. Transport into the Mitochondria (Carnitine) (MAR01487)
   linoleic-carnitine [cytosol] ⇌ linoleic-carnitine [mitochondria]
   Genes: SLC25A20

254. Transport into the Mitochondria (Carnitine) (MAR01492)
   gamma-linolenoylcarnitine [cytosol] ⇌ gamma-linolenoylcarnitine [mitochondria]
   Genes: SLC25A20

255. Transport into the Cytosol from Peroxisome (Carnitine) (MAR01587)
   O-propanoylcarnitine [peroxisome] → O-propanoylcarnitine [cytosol]
   Evidence: PMID 7654220 Closed in the default model.

256. Transport into the Mitochondria from Cytosol (Carnitine) (MAR01588)
   O-propanoylcarnitine [cytosol] ⇌ O-propanoylcarnitine [mitochondria]
   Genes: SLC25A20
   Evidence: PMID 7654220

257. Pentadecanoate Transport into the Mitochondria (MAR01671), EC 4.2.1.17
   pentadecanoylcarnitine [cytosol] ⇌ pentadecanoylcarnitine [mitochondria]
   Genes: SLC25A20
   Evidence: PMID 14598172

258. Transport into the Mitochondria (Carnitine) (MAR01721), EC 2.4.99.7
   (6Z,9Z,12Z,15Z)-octadecatetraenoylcarnitine [cytosol] ⇌ (6Z,9Z,12Z,15Z)-octadecatetraenoylcarnitine [mitochondria]
   Genes: SLC25A20

259. Transport into the Mitochondria (Carnitine) (MAR01755)
   (9Z,12Z,15Z,18Z,21Z)-tetracosapentaenoylcarnitine [cytosol] ⇌ (9Z,12Z,15Z,18Z,21Z)-tetracosapentaenoylcarnitine [mitochondria]
   Genes: SLC25A20

260. Transport into the Mitochondria (Carnitine) (MAR01763), EC 3.6.1.15
   (6Z,9Z,12Z,15Z,18Z)-tetracosapentaenoylcarnitine [cytosol] ⇌ (6Z,9Z,12Z,15Z,18Z)-tetracosapentaenoylcarnitine [mitochondria]
   Genes: SLC25A20

261. Transport into the Mitochondria (Carnitine) (MAR01775)
   (9Z,12Z,15Z,18Z)-tetracosatetraenoylcarnitine [cytosol] ⇌ (9Z,12Z,15Z,18Z)-tetracosatetraenoylcarnitine [mitochondria]
   Genes: SLC25A20

262. Transport into the Mitochondria (Carnitine) (MAR01799), EC 1.11.1.7
   (5Z,8Z,11Z,14Z,17Z)-eicosapentaenoylcarnitine [cytosol] ⇌ (5Z,8Z,11Z,14Z,17Z)-eicosapentaenoylcarnitine [mitochondria]
   Genes: SLC25A20

263. Transport into the Mitochondria (Carnitine) (MAR01814), EC 2.7.1.28
   tetradecenoylcarnitine(5) [cytosol] ⇌ tetradecenoylcarnitine(5) [mitochondria]
   Genes: SLC25A20

264. Palmitoyl Coenzyme A:L-Carnitine O-Palmitoyltransferase (MAR02122), EC 2.3.1.21
   L-carnitine + linoleoyl-CoA → CoA + linoleic-carnitine  (peroxisome)
   Genes: CPT1A and CPT2
   Evidence: PMID 1735445, 1988962, 2355017, 6361812, 7892212

265. Long-Chain-Fatty-Acid---Coa Ligase (MAR02310), EC 6.2.1.3
   ATP + CoA + palmitolate → AMP + PPi + (2E)-hexadecenoyl-CoA  (endoplasmic reticulum)
   Genes: ACSL4 or ACSL3 or ACSBG2 or SLC27A2 or ACSL1 or ACSL6 or ACSL5
   Evidence: PMID 8584017

266. Long-Chain-Fatty-Acid---Coa Ligase (MAR02312), EC 6.2.1.3
   ATP + CoA + palmitolate → AMP + PPi + (2E)-hexadecenoyl-CoA  (cytosol)
   Genes: ACSL4 or ACSL3 or ACSBG2 or SLC27A2 or ACSL1 or ACSL6 or ACSL5
   Evidence: PMID 8584017

267. Long-Chain-Fatty-Acid---Coa Ligase (MAR02313), EC 6.2.1.3
   ATP + CoA + 8 H+ + stearidonic acid → AMP + PPi + stearoyl-CoA  (endoplasmic reticulum)
   Genes: ACSL4 or ACSL3 or ACSBG2 or SLC27A2 or ACSL1 or ACSL6 or ACSL5
   Evidence: PMID 8584017

268. Long-Chain-Fatty-Acid---Coa Ligase (MAR02314), EC 6.2.1.3
   ATP + CoA + linolenate → AMP + gamma-linolenoyl-CoA + PPi  (endoplasmic reticulum)
   Genes: ACSL4 or ACSL3 or ACSBG2 or SLC27A2 or ACSL1 or ACSL6 or ACSL5
   Evidence: PMID 8584017

269. Long-Chain-Acyl Coenzyme A Dehydrogenase (MAR02381), EC 2.3.1.86
   3-oxooleoyl-CoA + CoA → acetyl-CoA + palmitoleoyl-CoA  (mitochondria)
   Genes: (HADHB and ACAA2) or (ACAA1 and HADHB)

270. RE1516X (MAR02804), EC 1.3.99.13
   FAD + linoleoyl-CoA → FADH2 + trans,cis,cis-2,9,12-octadecatrienoyl-CoA  (peroxisome)
   Genes: ACOX3 or ACOX1
   Evidence: PMID 10407780, 11356167, 8973539 Closed in the default model.

271. RE1517X (MAR02808), EC 1.3.99.13
   cis,cis-palmito-7,10-dienoyl-CoA + FAD ⇌ FADH2 + trans,cis,cis-2,7,10-hexadecatrienoyl-CoA  (peroxisome)
   Genes: ACOX3 or ACOX1
   Evidence: PMID 10407780, 11356167, 8973539

272. RE1518X (MAR02810), EC 1.3.99.13
   cis,cis-myristo-5,8-dienoyl-CoA + FAD ⇌ FADH2 + trans-2-cis,cis-5,8-tetradecatrienoyl-CoA  (peroxisome)
   Genes: ACOX3 or ACOX1
   Evidence: PMID 10407780, 11356167, 8973539

273. Long-Chain-Fatty-Acid- Coenzyme A Ligase (MAR03273), EC 6.2.1.3
   ATP + CoA + palmitolate → AMP + palmitoleoyl-CoA + PPi  (mitochondria)
   Genes: ACSL4 or ACSL3 or ACSL1 or ACSL6 or ACSL5
   Evidence: PMID 10479480, 9784915

274. RE2913X (MAR03276), EC 1.3.99.3
   FAD + palmitoleoyl-CoA → FADH2 + trans,cis-hexadeca-2,9-dienoyl-CoA  (peroxisome)
   Genes: ACOX3 or ACOX1
   Evidence: PMID 1047780, 11135616, 8973539 Closed in the default model.

275. RE2914X (MAR03289), EC 1.3.99.3
   (7Z)-tetradecenoyl-CoA + FAD → FADH2 + trans,cis-myristo-2,7-dienoyl-CoA  (peroxisome)
   Genes: ACOX3 or ACOX1
   Evidence: PMID 1047780, 11135616, 8973539 Closed in the default model.

276. Acyl Coenzyme A Oxidase (MAR03371), EC 1.3.3.6
   cis,cis-myristo-5,8-dienoyl-CoA + O2 → H2O2 + trans-2-cis,cis-5,8-tetradecatrienoyl-CoA  (mitochondria)
   Genes: ACOX1
   Evidence: PMID 10407780, 7775433 Closed in the default model.

277. Dodecenoyl Coenzyme A Isomerase (MAR03374), EC 5.3.3.8
   trans-2-cis,cis-5,8-tetradecatrienoyl-CoA ⇌ (3E,5Z,8Z)-Tetradecatrienoyl Coenzyme A  (mitochondria)
   Genes: EHHADH or ECI1 or ECI2
   Evidence: PMID 10407780, 7775433

278. RE3000M (MAR03376), EC 2.3.1.16
   (3E,5Z,8Z)-Tetradecatrienoyl Coenzyme A ⇌ Trans-2-Cis,Cis-4,8-Tetradecatrienoyl Coenzyme A  (mitochondria)
   Genes: ECH1
   Evidence: PMID 10407780, 7775433

279. 2,4-Dienoyl Coenzyme A Reductase (NADPH) (MAR03377), EC 1.3.1.34
   H+ + NADPH + Trans-2-Cis,Cis-4,8-Tetradecatrienoyl Coenzyme A ⇌ NADP+ + Trans-3-Cis-8-Tetradecadienoyl Coenzyme A  (mitochondria)
   Genes: DECR1
   Evidence: PMID 10407780, 7775433

280. Dodecenoyl Coenzyme A Isomerase (MAR03378), EC 5.3.3.8
   Trans-2-Cis-8-Tetradecadienoyl Coenzyme A ⇌ Trans-3-Cis-8-Tetradecadienoyl Coenzyme A  (mitochondria)
   Genes: EHHADH or ECI1 or ECI2
   Evidence: PMID 10407780, 7775433

281. Enoyl Coenzyme A Hydratase (MAR03379), EC 4.2.1.17
   H2O + Trans-2-Cis-8-Tetradecadienoyl Coenzyme A ⇌ (3S)-3-Hydroxy-Cis-8-Tetradecenoyl Coenzyme A  (mitochondria)
   Genes: HADHA or EHHADH or ECHS1 or HADHB
   Evidence: PMID 10407780, 7775433

282. 3-Hydroxyacyl Coenzyme A Dehydrogenase (MAR03380), EC 1.1.1.35
   NAD+ + (3S)-3-Hydroxy-Cis-8-Tetradecenoyl Coenzyme A ⇌ H+ + NADH + 3-Oxo-Cis-8-Tetradecenoyl Coenzyme A  (mitochondria)
   Genes: HSD17B10 or EHHADH or HSD17B4 or HADH
   Evidence: PMID 10407780, 7775433

283. Phytanate- Coenzyme A Ligase (MAR03389), EC 6.2.1.24
   ATP + CoA + phytanic acid ⇌ AMP + PPi + 3(S)-Phytanoyl Coenzyme A  (peroxisome)
   Genes: SLC27A2
   Evidence: PMID 11356164

284. Phytanoyl Coenzyme A Dioxygenase (MAR03384), EC 1.14.11.18
   AKG + O2 + 3(S)-Phytanoyl Coenzyme A → CO2 + succinate + 3(S)-2-Hydroxyphytanoyl Coenzyme A  (peroxisome)
   Genes: PHYH
   Evidence: PMID 8954107

285. RE3072X (MAR03385), EC 1.2.1.3
   3(S)-2-Hydroxyphytanoyl Coenzyme A ⇌ 2(S)-pristanal + formyl-CoA  (peroxisome)
   Genes: HACL1
   Evidence: PMID 10468558

286. Long-Chain-Aldehyde Dehydrogenase (MAR03386), EC 1.2.1.48
   2(S)-pristanal + H2O + NAD+ ⇌ 2 H+ + NADH + pristanic acid  (peroxisome)
   Evidence: PMID 11356164, 9662422

287. Long-Chain-Fatty-Acid- Coenzyme A Ligase (MAR03387), EC 6.2.1.3
   ATP + CoA + pristanic acid ⇌ (2S)-pristanoyl-CoA + AMP + PPi  (peroxisome)
   Genes: ACSL4 or ACSL3 or SLC27A2 or ACSL1 or ACSL6 or ACSL5
   Evidence: PMID 11060359, 11356164

288. Fatty Acid Activation (C15), Peroxisomal (MAR05183)
   ATP + CoA + pristanic acid → AMP + PPi + Pristanoyl Coenzyme A  (peroxisome)
   Genes: SLC27A2
   Evidence: PMID 11591435, 10198260

289. Peroxisomal Lumped Long Chain Fatty Acid Oxidation (MAR01600), EC 3.1.4.17
   3 CoA + 3 H2O + 3 NAD+ + 2 O2 + Pristanoyl Coenzyme A → acetyl-CoA + 5 H+ + 2 H2O2 + 3 NADH + 2 propanoyl-CoA + 4,8-Dimethylnonanoyl Coenzyme A  (peroxisome)
   Genes: ACAA1 and ACOX3 and EHHADH and HSD17B4
   Evidence: PMID 11591435, 12814641, 15599942, 1679347, 7487879, 8188243

290. Carnitine Dimethyl Nonanoyl Transferase, Revsible, Peroxisomal (MAR00139), EC 2.3.1.7
   L-carnitine + 4,8-Dimethylnonanoyl Coenzyme A ⇌ CoA + 4,8-dimethylnonanoylcarnitine  (peroxisome)
   Genes: CROT or CRAT
   Evidence: PMID 15464416, 7829107

291. Peroxisomal Acyl Coenzyme A Thioesterase (MAR01674)
   H2O + Pristanoyl Coenzyme A → CoA + H+ + pristanic acid  (peroxisome)
   Genes: ACOT2
   Evidence: PMID 10944470

292. Fatty Acid Beta Oxidation (C15Br->C13Br), Peroxisomal (MAR05184)
   CoA + H2O + NAD+ + O2 + Pristanoyl Coenzyme A → 4,8,12-trimethyltridecanoyl-CoA + H+ + H2O2 + NADH + propanoyl-CoA  (peroxisome)
   Genes: ACAA1 and ACOX3 and EHHADH and HSD17B4
   Evidence: PMID 11591435

293. Fatty Acid Beta Oxidation (C13Br->C11Br), Peroxisomal (MAR05108)
   4,8,12-trimethyltridecanoyl-CoA + CoA + H2O + NAD+ + O2 → acetyl-CoA + H+ + H2O2 + NADH + 2,6,10-Trimethyl Undecanoyl Coenzyme A  (peroxisome)
   Genes: ACAA1 and ACOX3 and EHHADH and HSD17B4
   Evidence: PMID 11591435

294. Fatty Acid Beta Oxidation (C11Br->C9Br), Peroxisomal (MAR05028)
   CoA + H2O + NAD+ + O2 + 2,6,10-Trimethyl Undecanoyl Coenzyme A → H+ + H2O2 + NADH + propanoyl-CoA + 4,8-Dimethylnonanoyl Coenzyme A  (peroxisome)
   Genes: ACAA1 and ACOX3 and EHHADH and HSD17B4
   Evidence: PMID 11591435

295. RE3110R (MAR03399), EC 3.3.2.9
   (6Z,9Z,12Z,15Z)-octadecatetraenoyl-CoA + H+ + malonyl-CoA → CO2 + CoA + 3-keto-eicosa-8,11,14,17-all-cis-tetraenoyl-CoA  (endoplasmic reticulum)
   Genes: ELOVL5 or ELOVL1 or ELOVL6 or ELOVL2
   Evidence: PMID 10970790 Closed in the default model.

296. RE3112R (MAR03401), EC 3.1.3.59
   H+ + NADPH + 3-keto-eicosa-8,11,14,17-all-cis-tetraenoyl-CoA → NADP+ + 3(S)-hydroxy-all-cis-8,11,14,17-eicosatetraenoyl-CoA  (endoplasmic reticulum)
   Genes: ELOVL1
   Evidence: PMID 10970790 Closed in the default model.

297. RE3113R (MAR03402)
   3(S)-hydroxy-all-cis-8,11,14,17-eicosatetraenoyl-CoA → H2O + eicosa-(2E,8Z,11Z,14Z,17Z)-pentaenoyl-CoA  (endoplasmic reticulum)
   Genes: ELOVL1
   Evidence: PMID 10970790 Closed in the default model.

298. RE3106R (MAR03395)
   H+ + NADPH + eicosa-(2E,8Z,11Z,14Z,17Z)-pentaenoyl-CoA → (8Z,11Z,14Z,17Z)-eicosatetraenoyl-CoA + NADP+  (endoplasmic reticulum)
   Genes: ELOVL1
   Evidence: PMID 10970790 Closed in the default model.

299. RE3170R (MAR03500)
   (8Z,11Z,14Z,17Z)-eicosatetraenoyl-CoA + H+ + malonyl-CoA → CO2 + CoA + 3-oxo-docosa-10,13,16,19-all-cis-tetraenoyl-CoA  (endoplasmic reticulum)
   Genes: ELOVL5 or ELOVL1 or ELOVL6 or ELOVL2
   Evidence: PMID 10970790 Closed in the default model.

300. RE3171R (MAR03502), EC 6.2.1.3
   H+ + NADPH + 3-oxo-docosa-10,13,16,19-all-cis-tetraenoyl-CoA → NADP+ + 3(S)-hydroxy-docosa-10,13,16,19-all-cis-tetraenoyl-CoA  (endoplasmic reticulum)
   Genes: ELOVL1
   Evidence: PMID 10970790 Closed in the default model.

301. RE3172R (MAR03504)
   3(S)-hydroxy-docosa-10,13,16,19-all-cis-tetraenoyl-CoA → H2O + trans,cis,cis,cis,cis-2,10,13,16,19-docosapentaenoyl-CoA  (endoplasmic reticulum)
   Genes: ELOVL1
   Evidence: PMID 10970790 Closed in the default model.

302. RE3169R (MAR03499), EC 1.1.1.35
   H+ + NADPH + trans,cis,cis,cis,cis-2,10,13,16,19-docosapentaenoyl-CoA → 10,13,16,19-docosatetraenoyl-CoA + NADP+  (endoplasmic reticulum)
   Genes: ELOVL1
   Evidence: PMID 10970790 Closed in the default model.

303. RE3174R (MAR03516)
   10,13,16,19-docosatetraenoyl-CoA + H+ + malonyl-CoA → CO2 + CoA + 3-oxo-tetracosa-12,15,18,21-all-cis-tetraenoyl-CoA  (endoplasmic reticulum)
   Genes: ELOVL5 or ELOVL1 or ELOVL6 or ELOVL2
   Evidence: PMID 10970790 Closed in the default model.

304. RE3175R (MAR03518)
   H+ + NADPH + 3-oxo-tetracosa-12,15,18,21-all-cis-tetraenoyl-CoA → NADP+ + 3(S)-hydroxy-tetracosa-12,15,18,21-all-cis-tetraenoyl-CoA  (endoplasmic reticulum)
   Genes: ELOVL1
   Evidence: PMID 10970790 Closed in the default model.

305. RE3176R (MAR03535)
   3(S)-hydroxy-tetracosa-12,15,18,21-all-cis-tetraenoyl-CoA → H2O + trans,cis,cis,cis,cis-2,12,15,18,21-tetracosapentaenoyl-CoA  (endoplasmic reticulum)
   Genes: ELOVL1
   Evidence: PMID 10970790 Closed in the default model.

306. RE3173R (MAR03507)
   H+ + NADPH + trans,cis,cis,cis,cis-2,12,15,18,21-tetracosapentaenoyl-CoA → 12,15,18,21-tetracosatetraenoyl-CoA + NADP+  (endoplasmic reticulum)
   Genes: ELOVL1
   Evidence: PMID 10970790 Closed in the default model.